Cardiolipin Biosynthesis CL(i-13:0/18:2(9Z,11Z)/i-22:0/i-17:0) (SMP0055237, PW056145)

Organism: Homo sapiens
Category: Disease

Summary
Cardiolipin (CL) is an important component of the inner mitochondrial membrane where it constitutes about 20% of the total lipid composition. It is essential for the optimal function of numerous enzymes that are involved in mitochondrial energy metabolism. (Wikipedia) Cardiolipin biosynthesis occurs mainly in the mitochondria, but there also exists an alternative synthesis route for CDP-diacylglycerol that takes place in the endoplasmic reticulum. This second route may supplement this pathway. All membrane-localized enzymes are coloured dark green in the image. First, dihydroxyacetone phosphate (or glycerone phosphate) from glycolysis is used by the cytosolic enzyme glycerol-3-phosphate dehydrogenase [NAD(+)] to synthesize sn-glycerol 3-phosphate. Second, the mitochondrial outer membrane enzyme glycerol-3-phosphate acyltransferase esterifies an acyl-group to the sn-1 position of sn-glycerol 3-phosphate to form 1-acyl-sn-glycerol 3-phosphate (lysophosphatidic acid or LPA). Third, the enzyme 1-acyl-sn-glycerol-3-phosphate acyltransferase converts LPA into phosphatidic acid (PA or 1,2-diacyl-sn-glycerol 3-phosphate) by esterifying an acyl-group to the sn-2 position of the glycerol backbone. PA is then transferred to the inner mitochondrial membrane to continue cardiolipin synthesis. Fourth, magnesium-dependent phosphatidate cytidylyltransferase catalyzes the conversion of PA into CDP-diacylglycerol. Fifth, CDP-diacylglycerol--glycerol-3-phosphate 3-phosphatidyltransferase synthesizes phosphatidylglycerophosphate (PGP). Sixth, phosphatidylglycerophosphatase and protein-tyrosine phosphatase dephosphorylates PGP to form phosphatidylglycerol (PG). Last, cardiolipin synthase catalyzes the synthesis of cardiolipin by transferring a phosphatidyl group from a second CDP-diacylglycerol to PG. It requires a divalent metal cation cofactor. Newly synthesized cardiolipins undergo remodeling, a process carried out by the enzyme tafazzin. A mutated tafazzin gene disrupts this post-synthetic remodeling and causes Barth syndrome (BTHS), an X-linked human disease (PMID: 16973164). BTHS patients seem to lack acyl specificity and consequently, many potential cardiolipin species can exist (PMID: 16226238).

Proteins
Phosphatidate cytidylyltransferase 2 (CDS2, O95674); Cardiolipin synthase (CRLS1, Q9UJA2); CDP-diacylglycerol--glycerol-3-phosphate 3-phosphatidyltransferase, mitochondrial (PGS1, Q32NB8); Glycerol-3-phosphate acyltransferase 1, mitochondrial (GPAM, Q9HCL2); Glycerol-3-phosphate dehydrogenase [NAD(+)], cytoplasmic (GPD1, P21695); Phosphatidylglycerophosphatase and protein-tyrosine phosphatase 1 (PTPMT1, Q8WUK0); 1-acyl-sn-glycerol-3-phosphate acyltransferase epsilon (AGPAT5, Q9NUQ2)

Metabolites
(9Z,11Z)-Octadecadienoyl-CoA; CDP-DG(i-13:0/18:2(9Z,11Z)); CDP-DG(i-22:0/i-17:0); CL(i-13:0/18:2(9Z,11Z)/i-22:0/i-17:0); Coenzyme A; Cytidine monophosphate; Cytidine triphosphate; Dihydroxyacetone phosphate; Glycerol 3-phosphate; Hydrogen Ion; Isotridecanoyl-CoA; LPA(i-13:0/0:0); NAD; NADH; PA(i-13:0/18:2(9Z,11Z)); PG(i-13:0/18:2(9Z,11Z)); PGP(i-13:0/18:2(9Z,11Z)); Phosphate; Pyrophosphate; Water

Reactions
1. NADH + Dihydroxyacetone phosphate + Hydrogen Ion => NAD + Glycerol 3-phosphate; enzyme: Glycerol-3-phosphate dehydrogenase [NAD(+)], cytoplasmic (GPD1)
2. Isotridecanoyl-CoA + Glycerol 3-phosphate => Coenzyme A + LPA(i-13:0/0:0); enzyme: Glycerol-3-phosphate acyltransferase 1, mitochondrial (GPAM)
3. LPA(i-13:0/0:0) + (9Z,11Z)-Octadecadienoyl-CoA => PA(i-13:0/18:2(9Z,11Z)) + Coenzyme A; enzyme: 1-acyl-sn-glycerol-3-phosphate acyltransferase epsilon (AGPAT5)
4. PA(i-13:0/18:2(9Z,11Z)) + Cytidine triphosphate => CDP-DG(i-13:0/18:2(9Z,11Z)) + Pyrophosphate; enzyme: Phosphatidate cytidylyltransferase 2 (CDS2); EC 2.7.7.41
5. CDP-DG(i-13:0/18:2(9Z,11Z)) + Glycerol 3-phosphate => Cytidine monophosphate + PGP(i-13:0/18:2(9Z,11Z)); enzyme: CDP-diacylglycerol--glycerol-3-phosphate 3-phosphatidyltransferase, mitochondrial (PGS1); EC 2.7.8.5
6. Water + PGP(i-13:0/18:2(9Z,11Z)) => PG(i-13:0/18:2(9Z,11Z)) + Phosphate; enzyme: Phosphatidylglycerophosphatase and protein-tyrosine phosphatase 1 (PTPMT1)
7. CDP-DG(i-22:0/i-17:0) + PG(i-13:0/18:2(9Z,11Z)) => Cytidine monophosphate + CL(i-13:0/18:2(9Z,11Z)/i-22:0/i-17:0); enzyme: Cardiolipin synthase (CRLS1)

Linked pathways
Glycolysis via Dihydroxyacetone phosphate

References
PMID 16678169, PMID 21173190, PMID 22409430, PMID 18238778, PMID 16460752, PMID 24549054, PMID 7772607, PMID 14702039, PMID 17974005